Transport in Saccharomyces cerevisiae S288C (part 4 of 50)
Subsystem of modelSCE_COL (edkerk/pcSecYeastSpecies), a genome-scale metabolic model of Saccharomyces cerevisiae S288C. It holds 9744 reactions and 290 genes.
The model file names no subsystems; reactions are grouped by the subsystem or pathway that their identifiers have in BiGG, VMH, KEGG or MetaCyc, so a group may be only a fragment of its pathway.

reaction | equation | compartment | EC | gene rule | PMID
r_1852: IPC transport | inositol-P-ceramide B (C24) [Golgi] ⇌ inositol-P-ceramide B (C24) [endoplasmic reticulum] | several | - | - | -
r_3468: IPC synthase (PI (1-16:0, 2-16:1) ceramide-2 (C26)) | ceramide-2 (C26) [Golgi] + 1-phosphatidyl-1D-myo-inositol (1-16:0, 2-16:1) [Golgi membrane] → inositol-P-ceramide B (C26) [Golgi] + diglyceride (1-16:0, 2-16:1) [Golgi membrane] | several | - | KEI1 and AUR1 | -
r_1456: inositol-P-ceramide B (C26) [Golgi] SLIME rxn | inositol-P-ceramide B (C26) [Golgi] → 0.938317 inositol-P-ceramide backbone [Golgi] + 0.284483 C18:0 chain [cytoplasm] + 0.396698 C26:0 chain [cytoplasm] | several | - | - | -
r_1857: IPC transport | inositol-P-ceramide B (C26) [Golgi] ⇌ inositol-P-ceramide B (C26) [endoplasmic reticulum] | several | - | - | -
r_3492: IPC synthase (PI (1-16:0, 2-16:1) ceramide-4 (C24)) | ceramide-4 (C24) [Golgi] + 1-phosphatidyl-1D-myo-inositol (1-16:0, 2-16:1) [Golgi membrane] → inositol-P-ceramide D (C24) [Golgi] + diglyceride (1-16:0, 2-16:1) [Golgi membrane] | several | - | KEI1 and AUR1 | -
r_1457: inositol-P-ceramide D (C24) [Golgi] SLIME rxn | inositol-P-ceramide D (C24) [Golgi] → 0.942262 inositol-P-ceramide backbone [Golgi] + 0.284483 C18:0 chain [cytoplasm] + 0.368644 C24:0 chain [cytoplasm] | several | - | - | -
r_1855: IPC transport | inositol-P-ceramide D (C24) [Golgi] ⇌ inositol-P-ceramide D (C24) [endoplasmic reticulum] | several | - | - | -
r_3500: IPC synthase (PI (1-16:0, 2-16:1) ceramide-4 (C26)) | ceramide-4 (C26) [Golgi] + 1-phosphatidyl-1D-myo-inositol (1-16:0, 2-16:1) [Golgi membrane] → inositol-P-ceramide D (C26) [Golgi] + diglyceride (1-16:0, 2-16:1) [Golgi membrane] | several | - | KEI1 and AUR1 | -
r_1458: inositol-P-ceramide D (C26) [Golgi] SLIME rxn | inositol-P-ceramide D (C26) [Golgi] → 0.970316 inositol-P-ceramide backbone [Golgi] + 0.284483 C18:0 chain [cytoplasm] + 0.396698 C26:0 chain [cytoplasm] | several | - | - | -
r_1860: IPC transport | inositol-P-ceramide D (C26) [Golgi] ⇌ inositol-P-ceramide D (C26) [endoplasmic reticulum] | several | - | - | -
r_3837: 1-phosphatidyl-1D-myo-inositol (1-16:0, 2-16:1) transport, ER membrane-vacuolar membrane | 1-phosphatidyl-1D-myo-inositol (1-16:0, 2-16:1) [endoplasmic reticulum membrane] ⇌ 1-phosphatidyl-1D-myo-inositol (1-16:0, 2-16:1) [vacuolar membrane] | several | - | - | -
r_3869: 1-phosphatidyl-1D-myo-inositol (1-16:0, 2-16:1) transport, ER membrane-cell envelope | 1-phosphatidyl-1D-myo-inositol (1-16:0, 2-16:1) [endoplasmic reticulum membrane] ⇌ 1-phosphatidyl-1D-myo-inositol (1-16:0, 2-16:1) [cell envelope] | several | - | - | -
r_3929: 1-phosphatidyl-1D-myo-inositol (1-16:0, 2-16:1) transport, ER membrane-nucleus | 1-phosphatidyl-1D-myo-inositol (1-16:0, 2-16:1) [endoplasmic reticulum membrane] ⇌ 1-phosphatidyl-1D-myo-inositol (1-16:0, 2-16:1) [nucleus] | several | - | - | -
r_3563: 1-phosphatidyl-1D-myo-inositol (1-16:1, 2-16:1) transport, cytoplasm-ER membrane | 1-phosphatidyl-1D-myo-inositol (1-16:1, 2-16:1) [cytoplasm] ⇌ 1-phosphatidyl-1D-myo-inositol (1-16:1, 2-16:1) [endoplasmic reticulum membrane] | several | - | - | -
r_3806: 1-phosphatidyl-1D-myo-inositol (1-16:1, 2-16:1) transport, ER membrane-Golgi membrane | 1-phosphatidyl-1D-myo-inositol (1-16:1, 2-16:1) [endoplasmic reticulum membrane] ⇌ 1-phosphatidyl-1D-myo-inositol (1-16:1, 2-16:1) [Golgi membrane] | several | - | - | -
r_3349: inositolphosphotransferase (PI (1-16:1, 2-16:1) MIPC-A (C24)) | mannosylinositol phosphorylceramide A (C24) [Golgi] + 1-phosphatidyl-1D-myo-inositol (1-16:1, 2-16:1) [Golgi membrane] → inositol phosphomannosylinositol phosphoceramide A (C24) [Golgi] + diglyceride (1-16:1, 2-16:1) [Golgi membrane] | several | - | IPT1 | -
r_3357: inositolphosphotransferase (PI (1-16:1, 2-16:1) MIPC-A (C26)) | mannosylinositol phosphorylceramide A (C26) [Golgi] + 1-phosphatidyl-1D-myo-inositol (1-16:1, 2-16:1) [Golgi membrane] → inositol phosphomannosylinositol phosphoceramide A (C26) [Golgi] + diglyceride (1-16:1, 2-16:1) [Golgi membrane] | several | - | IPT1 | -
r_3365: inositolphosphotransferase (PI (1-16:1, 2-16:1) MIPC-B' (C24)) | mannosylinositol phosphorylceramide B' (C24) [Golgi] + 1-phosphatidyl-1D-myo-inositol (1-16:1, 2-16:1) [Golgi membrane] → inositol phosphomannosylinositol phosphoceramide B' (C24) [Golgi] + diglyceride (1-16:1, 2-16:1) [Golgi membrane] | several | - | IPT1 | -
r_3373: inositolphosphotransferase (PI (1-16:1, 2-16:1) MIPC-B' (C26)) | mannosylinositol phosphorylceramide B' (C26) [Golgi] + 1-phosphatidyl-1D-myo-inositol (1-16:1, 2-16:1) [Golgi membrane] → inositol phosphomannosylinositol phosphoceramide B' (C26) [Golgi] + diglyceride (1-16:1, 2-16:1) [Golgi membrane] | several | - | IPT1 | -
r_3381: inositolphosphotransferase (PI (1-16:1, 2-16:1) MIPC-B (C24)) | mannosylinositol phosphorylceramide B (C24) [Golgi] + 1-phosphatidyl-1D-myo-inositol (1-16:1, 2-16:1) [Golgi membrane] → inositol phosphomannosylinositol phosphoceramide B (C24) [Golgi] + diglyceride (1-16:1, 2-16:1) [Golgi membrane] | several | - | IPT1 | -
r_3389: inositolphosphotransferase (PI (1-16:1, 2-16:1) MIPC-B (C26)) | mannosylinositol phosphorylceramide B (C26) [Golgi] + 1-phosphatidyl-1D-myo-inositol (1-16:1, 2-16:1) [Golgi membrane] → inositol phosphomannosylinositol phosphoceramide B (C26) [Golgi] + diglyceride (1-16:1, 2-16:1) [Golgi membrane] | several | - | IPT1 | -
r_3397: inositolphosphotransferase (PI (1-16:1, 2-16:1) MIPC-C (C24)) | mannosylinositol phosphorylceramide C (C24) [Golgi] + 1-phosphatidyl-1D-myo-inositol (1-16:1, 2-16:1) [Golgi membrane] → inositol phosphomannosylinositol phosphoceramide C (C24) [Golgi] + diglyceride (1-16:1, 2-16:1) [Golgi membrane] | several | - | IPT1 | -
r_3405: inositolphosphotransferase (PI (1-16:1, 2-16:1) MIPC-C (C26)) | mannosylinositol phosphorylceramide C (C26) [Golgi] + 1-phosphatidyl-1D-myo-inositol (1-16:1, 2-16:1) [Golgi membrane] → inositol phosphomannosylinositol phosphoceramide C (C26) [Golgi] + diglyceride (1-16:1, 2-16:1) [Golgi membrane] | several | - | IPT1 | -
r_3413: inositolphosphotransferase (PI (1-16:1, 2-16:1) MIPC-D (C24)) | mannosylinositol phosphorylceramide D (C24) [Golgi] + 1-phosphatidyl-1D-myo-inositol (1-16:1, 2-16:1) [Golgi membrane] → inositol phosphomannosylinositol phosphoceramide D (C24) [Golgi] + diglyceride (1-16:1, 2-16:1) [Golgi membrane] | several | - | IPT1 | -
r_3421: inositolphosphotransferase (PI (1-16:1, 2-16:1) MIPC-D (C26)) | mannosylinositol phosphorylceramide D (C26) [Golgi] + 1-phosphatidyl-1D-myo-inositol (1-16:1, 2-16:1) [Golgi membrane] → inositol phosphomannosylinositol phosphoceramide D (C26) [Golgi] + diglyceride (1-16:1, 2-16:1) [Golgi membrane] | several | - | IPT1 | -
r_3429: IPC synthase (PI (1-16:1, 2-16:1) ceramide-1 (C24)) | ceramide-1 (C24) [Golgi] + 1-phosphatidyl-1D-myo-inositol (1-16:1, 2-16:1) [Golgi membrane] → inositol-P-ceramide A (C24) [Golgi] + diglyceride (1-16:1, 2-16:1) [Golgi membrane] | several | - | KEI1 and AUR1 | -
r_3437: IPC synthase (PI (1-16:1, 2-16:1) ceramide-1 (C26)) | ceramide-1 (C26) [Golgi] + 1-phosphatidyl-1D-myo-inositol (1-16:1, 2-16:1) [Golgi membrane] → inositol-P-ceramide A (C26) [Golgi] + diglyceride (1-16:1, 2-16:1) [Golgi membrane] | several | - | KEI1 and AUR1 | -
r_3461: IPC synthase (PI (1-16:1, 2-16:1) ceramide-2 (C24)) | ceramide-2 (C24) [Golgi] + 1-phosphatidyl-1D-myo-inositol (1-16:1, 2-16:1) [Golgi membrane] → inositol-P-ceramide B (C24) [Golgi] + diglyceride (1-16:1, 2-16:1) [Golgi membrane] | several | - | KEI1 and AUR1 | -
r_3469: IPC synthase (PI (1-16:1, 2-16:1) ceramide-2 (C26)) | ceramide-2 (C26) [Golgi] + 1-phosphatidyl-1D-myo-inositol (1-16:1, 2-16:1) [Golgi membrane] → inositol-P-ceramide B (C26) [Golgi] + diglyceride (1-16:1, 2-16:1) [Golgi membrane] | several | - | KEI1 and AUR1 | -
r_3493: IPC synthase (PI (1-16:1, 2-16:1) ceramide-4 (C24)) | ceramide-4 (C24) [Golgi] + 1-phosphatidyl-1D-myo-inositol (1-16:1, 2-16:1) [Golgi membrane] → inositol-P-ceramide D (C24) [Golgi] + diglyceride (1-16:1, 2-16:1) [Golgi membrane] | several | - | KEI1 and AUR1 | -
r_3501: IPC synthase (PI (1-16:1, 2-16:1) ceramide-4 (C26)) | ceramide-4 (C26) [Golgi] + 1-phosphatidyl-1D-myo-inositol (1-16:1, 2-16:1) [Golgi membrane] → inositol-P-ceramide D (C26) [Golgi] + diglyceride (1-16:1, 2-16:1) [Golgi membrane] | several | - | KEI1 and AUR1 | -
r_3838: 1-phosphatidyl-1D-myo-inositol (1-16:1, 2-16:1) transport, ER membrane-vacuolar membrane | 1-phosphatidyl-1D-myo-inositol (1-16:1, 2-16:1) [endoplasmic reticulum membrane] ⇌ 1-phosphatidyl-1D-myo-inositol (1-16:1, 2-16:1) [vacuolar membrane] | several | - | - | -
r_3870: 1-phosphatidyl-1D-myo-inositol (1-16:1, 2-16:1) transport, ER membrane-cell envelope | 1-phosphatidyl-1D-myo-inositol (1-16:1, 2-16:1) [endoplasmic reticulum membrane] ⇌ 1-phosphatidyl-1D-myo-inositol (1-16:1, 2-16:1) [cell envelope] | several | - | - | -
r_3930: 1-phosphatidyl-1D-myo-inositol (1-16:1, 2-16:1) transport, ER membrane-nucleus | 1-phosphatidyl-1D-myo-inositol (1-16:1, 2-16:1) [endoplasmic reticulum membrane] ⇌ 1-phosphatidyl-1D-myo-inositol (1-16:1, 2-16:1) [nucleus] | several | - | - | -
r_3564: 1-phosphatidyl-1D-myo-inositol (1-18:0, 2-16:1) transport, cytoplasm-ER membrane | 1-phosphatidyl-1D-myo-inositol (1-18:0, 2-16:1) [cytoplasm] ⇌ 1-phosphatidyl-1D-myo-inositol (1-18:0, 2-16:1) [endoplasmic reticulum membrane] | several | - | - | -
r_3807: 1-phosphatidyl-1D-myo-inositol (1-18:0, 2-16:1) transport, ER membrane-Golgi membrane | 1-phosphatidyl-1D-myo-inositol (1-18:0, 2-16:1) [endoplasmic reticulum membrane] ⇌ 1-phosphatidyl-1D-myo-inositol (1-18:0, 2-16:1) [Golgi membrane] | several | - | - | -
r_3350: inositolphosphotransferase (PI (1-18:0, 2-16:1) MIPC-A (C24)) | mannosylinositol phosphorylceramide A (C24) [Golgi] + 1-phosphatidyl-1D-myo-inositol (1-18:0, 2-16:1) [Golgi membrane] → inositol phosphomannosylinositol phosphoceramide A (C24) [Golgi] + diglyceride (1-18:0, 2-16:1) [Golgi membrane] | several | - | IPT1 | -
r_3358: inositolphosphotransferase (PI (1-18:0, 2-16:1) MIPC-A (C26)) | mannosylinositol phosphorylceramide A (C26) [Golgi] + 1-phosphatidyl-1D-myo-inositol (1-18:0, 2-16:1) [Golgi membrane] → inositol phosphomannosylinositol phosphoceramide A (C26) [Golgi] + diglyceride (1-18:0, 2-16:1) [Golgi membrane] | several | - | IPT1 | -
r_3366: inositolphosphotransferase (PI (1-18:0, 2-16:1) MIPC-B' (C24)) | mannosylinositol phosphorylceramide B' (C24) [Golgi] + 1-phosphatidyl-1D-myo-inositol (1-18:0, 2-16:1) [Golgi membrane] → inositol phosphomannosylinositol phosphoceramide B' (C24) [Golgi] + diglyceride (1-18:0, 2-16:1) [Golgi membrane] | several | - | IPT1 | -
r_3374: inositolphosphotransferase (PI (1-18:0, 2-16:1) MIPC-B' (C26)) | mannosylinositol phosphorylceramide B' (C26) [Golgi] + 1-phosphatidyl-1D-myo-inositol (1-18:0, 2-16:1) [Golgi membrane] → inositol phosphomannosylinositol phosphoceramide B' (C26) [Golgi] + diglyceride (1-18:0, 2-16:1) [Golgi membrane] | several | - | IPT1 | -
r_3382: inositolphosphotransferase (PI (1-18:0, 2-16:1) MIPC-B (C24)) | mannosylinositol phosphorylceramide B (C24) [Golgi] + 1-phosphatidyl-1D-myo-inositol (1-18:0, 2-16:1) [Golgi membrane] → inositol phosphomannosylinositol phosphoceramide B (C24) [Golgi] + diglyceride (1-18:0, 2-16:1) [Golgi membrane] | several | - | IPT1 | -
r_3390: inositolphosphotransferase (PI (1-18:0, 2-16:1) MIPC-B (C26)) | mannosylinositol phosphorylceramide B (C26) [Golgi] + 1-phosphatidyl-1D-myo-inositol (1-18:0, 2-16:1) [Golgi membrane] → inositol phosphomannosylinositol phosphoceramide B (C26) [Golgi] + diglyceride (1-18:0, 2-16:1) [Golgi membrane] | several | - | IPT1 | -
r_3398: inositolphosphotransferase (PI (1-18:0, 2-16:1) MIPC-C (C24)) | mannosylinositol phosphorylceramide C (C24) [Golgi] + 1-phosphatidyl-1D-myo-inositol (1-18:0, 2-16:1) [Golgi membrane] → inositol phosphomannosylinositol phosphoceramide C (C24) [Golgi] + diglyceride (1-18:0, 2-16:1) [Golgi membrane] | several | - | IPT1 | -
r_3406: inositolphosphotransferase (PI (1-18:0, 2-16:1) MIPC-C (C26)) | mannosylinositol phosphorylceramide C (C26) [Golgi] + 1-phosphatidyl-1D-myo-inositol (1-18:0, 2-16:1) [Golgi membrane] → inositol phosphomannosylinositol phosphoceramide C (C26) [Golgi] + diglyceride (1-18:0, 2-16:1) [Golgi membrane] | several | - | IPT1 | -
r_3414: inositolphosphotransferase (PI (1-18:0, 2-16:1) MIPC-D (C24)) | mannosylinositol phosphorylceramide D (C24) [Golgi] + 1-phosphatidyl-1D-myo-inositol (1-18:0, 2-16:1) [Golgi membrane] → inositol phosphomannosylinositol phosphoceramide D (C24) [Golgi] + diglyceride (1-18:0, 2-16:1) [Golgi membrane] | several | - | IPT1 | -
r_3422: inositolphosphotransferase (PI (1-18:0, 2-16:1) MIPC-D (C26)) | mannosylinositol phosphorylceramide D (C26) [Golgi] + 1-phosphatidyl-1D-myo-inositol (1-18:0, 2-16:1) [Golgi membrane] → inositol phosphomannosylinositol phosphoceramide D (C26) [Golgi] + diglyceride (1-18:0, 2-16:1) [Golgi membrane] | several | - | IPT1 | -
r_3430: IPC synthase (PI (1-18:0, 2-16:1) ceramide-1 (C24)) | ceramide-1 (C24) [Golgi] + 1-phosphatidyl-1D-myo-inositol (1-18:0, 2-16:1) [Golgi membrane] → inositol-P-ceramide A (C24) [Golgi] + diglyceride (1-18:0, 2-16:1) [Golgi membrane] | several | - | KEI1 and AUR1 | -
r_3438: IPC synthase (PI (1-18:0, 2-16:1) ceramide-1 (C26)) | ceramide-1 (C26) [Golgi] + 1-phosphatidyl-1D-myo-inositol (1-18:0, 2-16:1) [Golgi membrane] → inositol-P-ceramide A (C26) [Golgi] + diglyceride (1-18:0, 2-16:1) [Golgi membrane] | several | - | KEI1 and AUR1 | -
r_3462: IPC synthase (PI (1-18:0, 2-16:1) ceramide-2 (C24)) | ceramide-2 (C24) [Golgi] + 1-phosphatidyl-1D-myo-inositol (1-18:0, 2-16:1) [Golgi membrane] → inositol-P-ceramide B (C24) [Golgi] + diglyceride (1-18:0, 2-16:1) [Golgi membrane] | several | - | KEI1 and AUR1 | -
r_3470: IPC synthase (PI (1-18:0, 2-16:1) ceramide-2 (C26)) | ceramide-2 (C26) [Golgi] + 1-phosphatidyl-1D-myo-inositol (1-18:0, 2-16:1) [Golgi membrane] → inositol-P-ceramide B (C26) [Golgi] + diglyceride (1-18:0, 2-16:1) [Golgi membrane] | several | - | KEI1 and AUR1 | -
r_3494: IPC synthase (PI (1-18:0, 2-16:1) ceramide-4 (C24)) | ceramide-4 (C24) [Golgi] + 1-phosphatidyl-1D-myo-inositol (1-18:0, 2-16:1) [Golgi membrane] → inositol-P-ceramide D (C24) [Golgi] + diglyceride (1-18:0, 2-16:1) [Golgi membrane] | several | - | KEI1 and AUR1 | -
r_3502: IPC synthase (PI (1-18:0, 2-16:1) ceramide-4 (C26)) | ceramide-4 (C26) [Golgi] + 1-phosphatidyl-1D-myo-inositol (1-18:0, 2-16:1) [Golgi membrane] → inositol-P-ceramide D (C26) [Golgi] + diglyceride (1-18:0, 2-16:1) [Golgi membrane] | several | - | KEI1 and AUR1 | -
r_3839: 1-phosphatidyl-1D-myo-inositol (1-18:0, 2-16:1) transport, ER membrane-vacuolar membrane | 1-phosphatidyl-1D-myo-inositol (1-18:0, 2-16:1) [endoplasmic reticulum membrane] ⇌ 1-phosphatidyl-1D-myo-inositol (1-18:0, 2-16:1) [vacuolar membrane] | several | - | - | -
r_3871: 1-phosphatidyl-1D-myo-inositol (1-18:0, 2-16:1) transport, ER membrane-cell envelope | 1-phosphatidyl-1D-myo-inositol (1-18:0, 2-16:1) [endoplasmic reticulum membrane] ⇌ 1-phosphatidyl-1D-myo-inositol (1-18:0, 2-16:1) [cell envelope] | several | - | - | -
r_3931: 1-phosphatidyl-1D-myo-inositol (1-18:0, 2-16:1) transport, ER membrane-nucleus | 1-phosphatidyl-1D-myo-inositol (1-18:0, 2-16:1) [endoplasmic reticulum membrane] ⇌ 1-phosphatidyl-1D-myo-inositol (1-18:0, 2-16:1) [nucleus] | several | - | - | -
r_3565: 1-phosphatidyl-1D-myo-inositol (1-18:1, 2-16:1) transport, cytoplasm-ER membrane | 1-phosphatidyl-1D-myo-inositol (1-18:1, 2-16:1) [cytoplasm] ⇌ 1-phosphatidyl-1D-myo-inositol (1-18:1, 2-16:1) [endoplasmic reticulum membrane] | several | - | - | -
r_3808: 1-phosphatidyl-1D-myo-inositol (1-18:1, 2-16:1) transport, ER membrane-Golgi membrane | 1-phosphatidyl-1D-myo-inositol (1-18:1, 2-16:1) [endoplasmic reticulum membrane] ⇌ 1-phosphatidyl-1D-myo-inositol (1-18:1, 2-16:1) [Golgi membrane] | several | - | - | -
r_3351: inositolphosphotransferase (PI (1-18:1, 2-16:1) MIPC-A (C24)) | mannosylinositol phosphorylceramide A (C24) [Golgi] + 1-phosphatidyl-1D-myo-inositol (1-18:1, 2-16:1) [Golgi membrane] → inositol phosphomannosylinositol phosphoceramide A (C24) [Golgi] + diglyceride (1-18:1, 2-16:1) [Golgi membrane] | several | - | IPT1 | -
r_3359: inositolphosphotransferase (PI (1-18:1, 2-16:1) MIPC-A (C26)) | mannosylinositol phosphorylceramide A (C26) [Golgi] + 1-phosphatidyl-1D-myo-inositol (1-18:1, 2-16:1) [Golgi membrane] → inositol phosphomannosylinositol phosphoceramide A (C26) [Golgi] + diglyceride (1-18:1, 2-16:1) [Golgi membrane] | several | - | IPT1 | -
r_3367: inositolphosphotransferase (PI (1-18:1, 2-16:1) MIPC-B' (C24)) | mannosylinositol phosphorylceramide B' (C24) [Golgi] + 1-phosphatidyl-1D-myo-inositol (1-18:1, 2-16:1) [Golgi membrane] → inositol phosphomannosylinositol phosphoceramide B' (C24) [Golgi] + diglyceride (1-18:1, 2-16:1) [Golgi membrane] | several | - | IPT1 | -
r_3375: inositolphosphotransferase (PI (1-18:1, 2-16:1) MIPC-B' (C26)) | mannosylinositol phosphorylceramide B' (C26) [Golgi] + 1-phosphatidyl-1D-myo-inositol (1-18:1, 2-16:1) [Golgi membrane] → inositol phosphomannosylinositol phosphoceramide B' (C26) [Golgi] + diglyceride (1-18:1, 2-16:1) [Golgi membrane] | several | - | IPT1 | -
r_3383: inositolphosphotransferase (PI (1-18:1, 2-16:1) MIPC-B (C24)) | mannosylinositol phosphorylceramide B (C24) [Golgi] + 1-phosphatidyl-1D-myo-inositol (1-18:1, 2-16:1) [Golgi membrane] → inositol phosphomannosylinositol phosphoceramide B (C24) [Golgi] + diglyceride (1-18:1, 2-16:1) [Golgi membrane] | several | - | IPT1 | -
r_3391: inositolphosphotransferase (PI (1-18:1, 2-16:1) MIPC-B (C26)) | mannosylinositol phosphorylceramide B (C26) [Golgi] + 1-phosphatidyl-1D-myo-inositol (1-18:1, 2-16:1) [Golgi membrane] → inositol phosphomannosylinositol phosphoceramide B (C26) [Golgi] + diglyceride (1-18:1, 2-16:1) [Golgi membrane] | several | - | IPT1 | -
r_3399: inositolphosphotransferase (PI (1-18:1, 2-16:1) MIPC-C (C24)) | mannosylinositol phosphorylceramide C (C24) [Golgi] + 1-phosphatidyl-1D-myo-inositol (1-18:1, 2-16:1) [Golgi membrane] → inositol phosphomannosylinositol phosphoceramide C (C24) [Golgi] + diglyceride (1-18:1, 2-16:1) [Golgi membrane] | several | - | IPT1 | -
r_3407: inositolphosphotransferase (PI (1-18:1, 2-16:1) MIPC-C (C26)) | mannosylinositol phosphorylceramide C (C26) [Golgi] + 1-phosphatidyl-1D-myo-inositol (1-18:1, 2-16:1) [Golgi membrane] → inositol phosphomannosylinositol phosphoceramide C (C26) [Golgi] + diglyceride (1-18:1, 2-16:1) [Golgi membrane] | several | - | IPT1 | -
r_3415: inositolphosphotransferase (PI (1-18:1, 2-16:1) MIPC-D (C24)) | mannosylinositol phosphorylceramide D (C24) [Golgi] + 1-phosphatidyl-1D-myo-inositol (1-18:1, 2-16:1) [Golgi membrane] → inositol phosphomannosylinositol phosphoceramide D (C24) [Golgi] + diglyceride (1-18:1, 2-16:1) [Golgi membrane] | several | - | IPT1 | -
r_3423: inositolphosphotransferase (PI (1-18:1, 2-16:1) MIPC-D (C26)) | mannosylinositol phosphorylceramide D (C26) [Golgi] + 1-phosphatidyl-1D-myo-inositol (1-18:1, 2-16:1) [Golgi membrane] → inositol phosphomannosylinositol phosphoceramide D (C26) [Golgi] + diglyceride (1-18:1, 2-16:1) [Golgi membrane] | several | - | IPT1 | -
r_3431: IPC synthase (PI (1-18:1, 2-16:1) ceramide-1 (C24)) | ceramide-1 (C24) [Golgi] + 1-phosphatidyl-1D-myo-inositol (1-18:1, 2-16:1) [Golgi membrane] → inositol-P-ceramide A (C24) [Golgi] + diglyceride (1-18:1, 2-16:1) [Golgi membrane] | several | - | KEI1 and AUR1 | -
r_3439: IPC synthase (PI (1-18:1, 2-16:1) ceramide-1 (C26)) | ceramide-1 (C26) [Golgi] + 1-phosphatidyl-1D-myo-inositol (1-18:1, 2-16:1) [Golgi membrane] → inositol-P-ceramide A (C26) [Golgi] + diglyceride (1-18:1, 2-16:1) [Golgi membrane] | several | - | KEI1 and AUR1 | -
r_3463: IPC synthase (PI (1-18:1, 2-16:1) ceramide-2 (C24)) | ceramide-2 (C24) [Golgi] + 1-phosphatidyl-1D-myo-inositol (1-18:1, 2-16:1) [Golgi membrane] → inositol-P-ceramide B (C24) [Golgi] + diglyceride (1-18:1, 2-16:1) [Golgi membrane] | several | - | KEI1 and AUR1 | -
r_3471: IPC synthase (PI (1-18:1, 2-16:1) ceramide-2 (C26)) | ceramide-2 (C26) [Golgi] + 1-phosphatidyl-1D-myo-inositol (1-18:1, 2-16:1) [Golgi membrane] → inositol-P-ceramide B (C26) [Golgi] + diglyceride (1-18:1, 2-16:1) [Golgi membrane] | several | - | KEI1 and AUR1 | -
r_3495: IPC synthase (PI (1-18:1, 2-16:1) ceramide-4 (C24)) | ceramide-4 (C24) [Golgi] + 1-phosphatidyl-1D-myo-inositol (1-18:1, 2-16:1) [Golgi membrane] → inositol-P-ceramide D (C24) [Golgi] + diglyceride (1-18:1, 2-16:1) [Golgi membrane] | several | - | KEI1 and AUR1 | -
r_3503: IPC synthase (PI (1-18:1, 2-16:1) ceramide-4 (C26)) | ceramide-4 (C26) [Golgi] + 1-phosphatidyl-1D-myo-inositol (1-18:1, 2-16:1) [Golgi membrane] → inositol-P-ceramide D (C26) [Golgi] + diglyceride (1-18:1, 2-16:1) [Golgi membrane] | several | - | KEI1 and AUR1 | -
r_3840: 1-phosphatidyl-1D-myo-inositol (1-18:1, 2-16:1) transport, ER membrane-vacuolar membrane | 1-phosphatidyl-1D-myo-inositol (1-18:1, 2-16:1) [endoplasmic reticulum membrane] ⇌ 1-phosphatidyl-1D-myo-inositol (1-18:1, 2-16:1) [vacuolar membrane] | several | - | - | -
r_3872: 1-phosphatidyl-1D-myo-inositol (1-18:1, 2-16:1) transport, ER membrane-cell envelope | 1-phosphatidyl-1D-myo-inositol (1-18:1, 2-16:1) [endoplasmic reticulum membrane] ⇌ 1-phosphatidyl-1D-myo-inositol (1-18:1, 2-16:1) [cell envelope] | several | - | - | -
r_3932: 1-phosphatidyl-1D-myo-inositol (1-18:1, 2-16:1) transport, ER membrane-nucleus | 1-phosphatidyl-1D-myo-inositol (1-18:1, 2-16:1) [endoplasmic reticulum membrane] ⇌ 1-phosphatidyl-1D-myo-inositol (1-18:1, 2-16:1) [nucleus] | several | - | - | -
r_3566: 1-phosphatidyl-1D-myo-inositol (1-16:0, 2-18:1) transport, cytoplasm-ER membrane | 1-phosphatidyl-1D-myo-inositol (1-16:0, 2-18:1) [cytoplasm] ⇌ 1-phosphatidyl-1D-myo-inositol (1-16:0, 2-18:1) [endoplasmic reticulum membrane] | several | - | - | -
r_3809: 1-phosphatidyl-1D-myo-inositol (1-16:0, 2-18:1) transport, ER membrane-Golgi membrane | 1-phosphatidyl-1D-myo-inositol (1-16:0, 2-18:1) [endoplasmic reticulum membrane] ⇌ 1-phosphatidyl-1D-myo-inositol (1-16:0, 2-18:1) [Golgi membrane] | several | - | - | -
r_3352: inositolphosphotransferase (PI (1-16:0, 2-18:1) MIPC-A (C24)) | mannosylinositol phosphorylceramide A (C24) [Golgi] + 1-phosphatidyl-1D-myo-inositol (1-16:0, 2-18:1) [Golgi membrane] → inositol phosphomannosylinositol phosphoceramide A (C24) [Golgi] + diglyceride (1-16:0, 2-18:1) [Golgi membrane] | several | - | IPT1 | -
r_3360: inositolphosphotransferase (PI (1-16:0, 2-18:1) MIPC-A (C26)) | mannosylinositol phosphorylceramide A (C26) [Golgi] + 1-phosphatidyl-1D-myo-inositol (1-16:0, 2-18:1) [Golgi membrane] → inositol phosphomannosylinositol phosphoceramide A (C26) [Golgi] + diglyceride (1-16:0, 2-18:1) [Golgi membrane] | several | - | IPT1 | -
r_3368: inositolphosphotransferase (PI (1-16:0, 2-18:1) MIPC-B' (C24)) | mannosylinositol phosphorylceramide B' (C24) [Golgi] + 1-phosphatidyl-1D-myo-inositol (1-16:0, 2-18:1) [Golgi membrane] → inositol phosphomannosylinositol phosphoceramide B' (C24) [Golgi] + diglyceride (1-16:0, 2-18:1) [Golgi membrane] | several | - | IPT1 | -
r_3376: inositolphosphotransferase (PI (1-16:0, 2-18:1) MIPC-B' (C26)) | mannosylinositol phosphorylceramide B' (C26) [Golgi] + 1-phosphatidyl-1D-myo-inositol (1-16:0, 2-18:1) [Golgi membrane] → inositol phosphomannosylinositol phosphoceramide B' (C26) [Golgi] + diglyceride (1-16:0, 2-18:1) [Golgi membrane] | several | - | IPT1 | -
r_3384: inositolphosphotransferase (PI (1-16:0, 2-18:1) MIPC-B (C24)) | mannosylinositol phosphorylceramide B (C24) [Golgi] + 1-phosphatidyl-1D-myo-inositol (1-16:0, 2-18:1) [Golgi membrane] → inositol phosphomannosylinositol phosphoceramide B (C24) [Golgi] + diglyceride (1-16:0, 2-18:1) [Golgi membrane] | several | - | IPT1 | -
r_3392: inositolphosphotransferase (PI (1-16:0, 2-18:1) MIPC-B (C26)) | mannosylinositol phosphorylceramide B (C26) [Golgi] + 1-phosphatidyl-1D-myo-inositol (1-16:0, 2-18:1) [Golgi membrane] → inositol phosphomannosylinositol phosphoceramide B (C26) [Golgi] + diglyceride (1-16:0, 2-18:1) [Golgi membrane] | several | - | IPT1 | -
r_3400: inositolphosphotransferase (PI (1-16:0, 2-18:1) MIPC-C (C24)) | mannosylinositol phosphorylceramide C (C24) [Golgi] + 1-phosphatidyl-1D-myo-inositol (1-16:0, 2-18:1) [Golgi membrane] → inositol phosphomannosylinositol phosphoceramide C (C24) [Golgi] + diglyceride (1-16:0, 2-18:1) [Golgi membrane] | several | - | IPT1 | -
r_3408: inositolphosphotransferase (PI (1-16:0, 2-18:1) MIPC-C (C26)) | mannosylinositol phosphorylceramide C (C26) [Golgi] + 1-phosphatidyl-1D-myo-inositol (1-16:0, 2-18:1) [Golgi membrane] → inositol phosphomannosylinositol phosphoceramide C (C26) [Golgi] + diglyceride (1-16:0, 2-18:1) [Golgi membrane] | several | - | IPT1 | -
r_3416: inositolphosphotransferase (PI (1-16:0, 2-18:1) MIPC-D (C24)) | mannosylinositol phosphorylceramide D (C24) [Golgi] + 1-phosphatidyl-1D-myo-inositol (1-16:0, 2-18:1) [Golgi membrane] → inositol phosphomannosylinositol phosphoceramide D (C24) [Golgi] + diglyceride (1-16:0, 2-18:1) [Golgi membrane] | several | - | IPT1 | -
r_3424: inositolphosphotransferase (PI (1-16:0, 2-18:1) MIPC-D (C26)) | mannosylinositol phosphorylceramide D (C26) [Golgi] + 1-phosphatidyl-1D-myo-inositol (1-16:0, 2-18:1) [Golgi membrane] → inositol phosphomannosylinositol phosphoceramide D (C26) [Golgi] + diglyceride (1-16:0, 2-18:1) [Golgi membrane] | several | - | IPT1 | -
r_3432: IPC synthase (PI (1-16:0, 2-18:1) ceramide-1 (C24)) | ceramide-1 (C24) [Golgi] + 1-phosphatidyl-1D-myo-inositol (1-16:0, 2-18:1) [Golgi membrane] → inositol-P-ceramide A (C24) [Golgi] + diglyceride (1-16:0, 2-18:1) [Golgi membrane] | several | - | KEI1 and AUR1 | -
r_3440: IPC synthase (PI (1-16:0, 2-18:1) ceramide-1 (C26)) | ceramide-1 (C26) [Golgi] + 1-phosphatidyl-1D-myo-inositol (1-16:0, 2-18:1) [Golgi membrane] → inositol-P-ceramide A (C26) [Golgi] + diglyceride (1-16:0, 2-18:1) [Golgi membrane] | several | - | KEI1 and AUR1 | -
r_3464: IPC synthase (PI (1-16:0, 2-18:1) ceramide-2 (C24)) | ceramide-2 (C24) [Golgi] + 1-phosphatidyl-1D-myo-inositol (1-16:0, 2-18:1) [Golgi membrane] → inositol-P-ceramide B (C24) [Golgi] + diglyceride (1-16:0, 2-18:1) [Golgi membrane] | several | - | KEI1 and AUR1 | -
r_3472: IPC synthase (PI (1-16:0, 2-18:1) ceramide-2 (C26)) | ceramide-2 (C26) [Golgi] + 1-phosphatidyl-1D-myo-inositol (1-16:0, 2-18:1) [Golgi membrane] → inositol-P-ceramide B (C26) [Golgi] + diglyceride (1-16:0, 2-18:1) [Golgi membrane] | several | - | KEI1 and AUR1 | -
r_3496: IPC synthase (PI (1-16:0, 2-18:1) ceramide-4 (C24)) | ceramide-4 (C24) [Golgi] + 1-phosphatidyl-1D-myo-inositol (1-16:0, 2-18:1) [Golgi membrane] → inositol-P-ceramide D (C24) [Golgi] + diglyceride (1-16:0, 2-18:1) [Golgi membrane] | several | - | KEI1 and AUR1 | -
r_3504: IPC synthase (PI (1-16:0, 2-18:1) ceramide-4 (C26)) | ceramide-4 (C26) [Golgi] + 1-phosphatidyl-1D-myo-inositol (1-16:0, 2-18:1) [Golgi membrane] → inositol-P-ceramide D (C26) [Golgi] + diglyceride (1-16:0, 2-18:1) [Golgi membrane] | several | - | KEI1 and AUR1 | -
r_3841: 1-phosphatidyl-1D-myo-inositol (1-16:0, 2-18:1) transport, ER membrane-vacuolar membrane | 1-phosphatidyl-1D-myo-inositol (1-16:0, 2-18:1) [endoplasmic reticulum membrane] ⇌ 1-phosphatidyl-1D-myo-inositol (1-16:0, 2-18:1) [vacuolar membrane] | several | - | - | -
r_3873: 1-phosphatidyl-1D-myo-inositol (1-16:0, 2-18:1) transport, ER membrane-cell envelope | 1-phosphatidyl-1D-myo-inositol (1-16:0, 2-18:1) [endoplasmic reticulum membrane] ⇌ 1-phosphatidyl-1D-myo-inositol (1-16:0, 2-18:1) [cell envelope] | several | - | - | -
r_3933: 1-phosphatidyl-1D-myo-inositol (1-16:0, 2-18:1) transport, ER membrane-nucleus | 1-phosphatidyl-1D-myo-inositol (1-16:0, 2-18:1) [endoplasmic reticulum membrane] ⇌ 1-phosphatidyl-1D-myo-inositol (1-16:0, 2-18:1) [nucleus] | several | - | - | -
r_3567: 1-phosphatidyl-1D-myo-inositol (1-16:1, 2-18:1) transport, cytoplasm-ER membrane | 1-phosphatidyl-1D-myo-inositol (1-16:1, 2-18:1) [cytoplasm] ⇌ 1-phosphatidyl-1D-myo-inositol (1-16:1, 2-18:1) [endoplasmic reticulum membrane] | several | - | - | -
r_3810: 1-phosphatidyl-1D-myo-inositol (1-16:1, 2-18:1) transport, ER membrane-Golgi membrane | 1-phosphatidyl-1D-myo-inositol (1-16:1, 2-18:1) [endoplasmic reticulum membrane] ⇌ 1-phosphatidyl-1D-myo-inositol (1-16:1, 2-18:1) [Golgi membrane] | several | - | - | -
r_3353: inositolphosphotransferase (PI (1-16:1, 2-18:1) MIPC-A (C24)) | mannosylinositol phosphorylceramide A (C24) [Golgi] + 1-phosphatidyl-1D-myo-inositol (1-16:1, 2-18:1) [Golgi membrane] → inositol phosphomannosylinositol phosphoceramide A (C24) [Golgi] + diglyceride (1-16:1, 2-18:1) [Golgi membrane] | several | - | IPT1 | -
r_3361: inositolphosphotransferase (PI (1-16:1, 2-18:1) MIPC-A (C26)) | mannosylinositol phosphorylceramide A (C26) [Golgi] + 1-phosphatidyl-1D-myo-inositol (1-16:1, 2-18:1) [Golgi membrane] → inositol phosphomannosylinositol phosphoceramide A (C26) [Golgi] + diglyceride (1-16:1, 2-18:1) [Golgi membrane] | several | - | IPT1 | -
r_3369: inositolphosphotransferase (PI (1-16:1, 2-18:1) MIPC-B' (C24)) | mannosylinositol phosphorylceramide B' (C24) [Golgi] + 1-phosphatidyl-1D-myo-inositol (1-16:1, 2-18:1) [Golgi membrane] → inositol phosphomannosylinositol phosphoceramide B' (C24) [Golgi] + diglyceride (1-16:1, 2-18:1) [Golgi membrane] | several | - | IPT1 | -
r_3377: inositolphosphotransferase (PI (1-16:1, 2-18:1) MIPC-B' (C26)) | mannosylinositol phosphorylceramide B' (C26) [Golgi] + 1-phosphatidyl-1D-myo-inositol (1-16:1, 2-18:1) [Golgi membrane] → inositol phosphomannosylinositol phosphoceramide B' (C26) [Golgi] + diglyceride (1-16:1, 2-18:1) [Golgi membrane] | several | - | IPT1 | -
r_3385: inositolphosphotransferase (PI (1-16:1, 2-18:1) MIPC-B (C24)) | mannosylinositol phosphorylceramide B (C24) [Golgi] + 1-phosphatidyl-1D-myo-inositol (1-16:1, 2-18:1) [Golgi membrane] → inositol phosphomannosylinositol phosphoceramide B (C24) [Golgi] + diglyceride (1-16:1, 2-18:1) [Golgi membrane] | several | - | IPT1 | -
r_3393: inositolphosphotransferase (PI (1-16:1, 2-18:1) MIPC-B (C26)) | mannosylinositol phosphorylceramide B (C26) [Golgi] + 1-phosphatidyl-1D-myo-inositol (1-16:1, 2-18:1) [Golgi membrane] → inositol phosphomannosylinositol phosphoceramide B (C26) [Golgi] + diglyceride (1-16:1, 2-18:1) [Golgi membrane] | several | - | IPT1 | -
r_3401: inositolphosphotransferase (PI (1-16:1, 2-18:1) MIPC-C (C24)) | mannosylinositol phosphorylceramide C (C24) [Golgi] + 1-phosphatidyl-1D-myo-inositol (1-16:1, 2-18:1) [Golgi membrane] → inositol phosphomannosylinositol phosphoceramide C (C24) [Golgi] + diglyceride (1-16:1, 2-18:1) [Golgi membrane] | several | - | IPT1 | -
r_3409: inositolphosphotransferase (PI (1-16:1, 2-18:1) MIPC-C (C26)) | mannosylinositol phosphorylceramide C (C26) [Golgi] + 1-phosphatidyl-1D-myo-inositol (1-16:1, 2-18:1) [Golgi membrane] → inositol phosphomannosylinositol phosphoceramide C (C26) [Golgi] + diglyceride (1-16:1, 2-18:1) [Golgi membrane] | several | - | IPT1 | -
r_3417: inositolphosphotransferase (PI (1-16:1, 2-18:1) MIPC-D (C24)) | mannosylinositol phosphorylceramide D (C24) [Golgi] + 1-phosphatidyl-1D-myo-inositol (1-16:1, 2-18:1) [Golgi membrane] → inositol phosphomannosylinositol phosphoceramide D (C24) [Golgi] + diglyceride (1-16:1, 2-18:1) [Golgi membrane] | several | - | IPT1 | -
r_3425: inositolphosphotransferase (PI (1-16:1, 2-18:1) MIPC-D (C26)) | mannosylinositol phosphorylceramide D (C26) [Golgi] + 1-phosphatidyl-1D-myo-inositol (1-16:1, 2-18:1) [Golgi membrane] → inositol phosphomannosylinositol phosphoceramide D (C26) [Golgi] + diglyceride (1-16:1, 2-18:1) [Golgi membrane] | several | - | IPT1 | -
r_3433: IPC synthase (PI (1-16:1, 2-18:1) ceramide-1 (C24)) | ceramide-1 (C24) [Golgi] + 1-phosphatidyl-1D-myo-inositol (1-16:1, 2-18:1) [Golgi membrane] → inositol-P-ceramide A (C24) [Golgi] + diglyceride (1-16:1, 2-18:1) [Golgi membrane] | several | - | KEI1 and AUR1 | -
r_3441: IPC synthase (PI (1-16:1, 2-18:1) ceramide-1 (C26)) | ceramide-1 (C26) [Golgi] + 1-phosphatidyl-1D-myo-inositol (1-16:1, 2-18:1) [Golgi membrane] → inositol-P-ceramide A (C26) [Golgi] + diglyceride (1-16:1, 2-18:1) [Golgi membrane] | several | - | KEI1 and AUR1 | -
r_3465: IPC synthase (PI (1-16:1, 2-18:1) ceramide-2 (C24)) | ceramide-2 (C24) [Golgi] + 1-phosphatidyl-1D-myo-inositol (1-16:1, 2-18:1) [Golgi membrane] → inositol-P-ceramide B (C24) [Golgi] + diglyceride (1-16:1, 2-18:1) [Golgi membrane] | several | - | KEI1 and AUR1 | -
r_3473: IPC synthase (PI (1-16:1, 2-18:1) ceramide-2 (C26)) | ceramide-2 (C26) [Golgi] + 1-phosphatidyl-1D-myo-inositol (1-16:1, 2-18:1) [Golgi membrane] → inositol-P-ceramide B (C26) [Golgi] + diglyceride (1-16:1, 2-18:1) [Golgi membrane] | several | - | KEI1 and AUR1 | -
r_3497: IPC synthase (PI (1-16:1, 2-18:1) ceramide-4 (C24)) | ceramide-4 (C24) [Golgi] + 1-phosphatidyl-1D-myo-inositol (1-16:1, 2-18:1) [Golgi membrane] → inositol-P-ceramide D (C24) [Golgi] + diglyceride (1-16:1, 2-18:1) [Golgi membrane] | several | - | KEI1 and AUR1 | -
r_3505: IPC synthase (PI (1-16:1, 2-18:1) ceramide-4 (C26)) | ceramide-4 (C26) [Golgi] + 1-phosphatidyl-1D-myo-inositol (1-16:1, 2-18:1) [Golgi membrane] → inositol-P-ceramide D (C26) [Golgi] + diglyceride (1-16:1, 2-18:1) [Golgi membrane] | several | - | KEI1 and AUR1 | -
r_3842: 1-phosphatidyl-1D-myo-inositol (1-16:1, 2-18:1) transport, ER membrane-vacuolar membrane | 1-phosphatidyl-1D-myo-inositol (1-16:1, 2-18:1) [endoplasmic reticulum membrane] ⇌ 1-phosphatidyl-1D-myo-inositol (1-16:1, 2-18:1) [vacuolar membrane] | several | - | - | -
r_3874: 1-phosphatidyl-1D-myo-inositol (1-16:1, 2-18:1) transport, ER membrane-cell envelope | 1-phosphatidyl-1D-myo-inositol (1-16:1, 2-18:1) [endoplasmic reticulum membrane] ⇌ 1-phosphatidyl-1D-myo-inositol (1-16:1, 2-18:1) [cell envelope] | several | - | - | -
r_3934: 1-phosphatidyl-1D-myo-inositol (1-16:1, 2-18:1) transport, ER membrane-nucleus | 1-phosphatidyl-1D-myo-inositol (1-16:1, 2-18:1) [endoplasmic reticulum membrane] ⇌ 1-phosphatidyl-1D-myo-inositol (1-16:1, 2-18:1) [nucleus] | several | - | - | -
r_3568: 1-phosphatidyl-1D-myo-inositol (1-18:0, 2-18:1) transport, cytoplasm-ER membrane | 1-phosphatidyl-1D-myo-inositol (1-18:0, 2-18:1) [cytoplasm] ⇌ 1-phosphatidyl-1D-myo-inositol (1-18:0, 2-18:1) [endoplasmic reticulum membrane] | several | - | - | -
r_3811: 1-phosphatidyl-1D-myo-inositol (1-18:0, 2-18:1) transport, ER membrane-Golgi membrane | 1-phosphatidyl-1D-myo-inositol (1-18:0, 2-18:1) [endoplasmic reticulum membrane] ⇌ 1-phosphatidyl-1D-myo-inositol (1-18:0, 2-18:1) [Golgi membrane] | several | - | - | -
r_3354: inositolphosphotransferase (PI (1-18:0, 2-18:1) MIPC-A (C24)) | mannosylinositol phosphorylceramide A (C24) [Golgi] + 1-phosphatidyl-1D-myo-inositol (1-18:0, 2-18:1) [Golgi membrane] → inositol phosphomannosylinositol phosphoceramide A (C24) [Golgi] + diglyceride (1-18:0, 2-18:1) [Golgi membrane] | several | - | IPT1 | -
r_3362: inositolphosphotransferase (PI (1-18:0, 2-18:1) MIPC-A (C26)) | mannosylinositol phosphorylceramide A (C26) [Golgi] + 1-phosphatidyl-1D-myo-inositol (1-18:0, 2-18:1) [Golgi membrane] → inositol phosphomannosylinositol phosphoceramide A (C26) [Golgi] + diglyceride (1-18:0, 2-18:1) [Golgi membrane] | several | - | IPT1 | -
r_3370: inositolphosphotransferase (PI (1-18:0, 2-18:1) MIPC-B' (C24)) | mannosylinositol phosphorylceramide B' (C24) [Golgi] + 1-phosphatidyl-1D-myo-inositol (1-18:0, 2-18:1) [Golgi membrane] → inositol phosphomannosylinositol phosphoceramide B' (C24) [Golgi] + diglyceride (1-18:0, 2-18:1) [Golgi membrane] | several | - | IPT1 | -
r_3378: inositolphosphotransferase (PI (1-18:0, 2-18:1) MIPC-B' (C26)) | mannosylinositol phosphorylceramide B' (C26) [Golgi] + 1-phosphatidyl-1D-myo-inositol (1-18:0, 2-18:1) [Golgi membrane] → inositol phosphomannosylinositol phosphoceramide B' (C26) [Golgi] + diglyceride (1-18:0, 2-18:1) [Golgi membrane] | several | - | IPT1 | -
r_3386: inositolphosphotransferase (PI (1-18:0, 2-18:1) MIPC-B (C24)) | mannosylinositol phosphorylceramide B (C24) [Golgi] + 1-phosphatidyl-1D-myo-inositol (1-18:0, 2-18:1) [Golgi membrane] → inositol phosphomannosylinositol phosphoceramide B (C24) [Golgi] + diglyceride (1-18:0, 2-18:1) [Golgi membrane] | several | - | IPT1 | -
r_3394: inositolphosphotransferase (PI (1-18:0, 2-18:1) MIPC-B (C26)) | mannosylinositol phosphorylceramide B (C26) [Golgi] + 1-phosphatidyl-1D-myo-inositol (1-18:0, 2-18:1) [Golgi membrane] → inositol phosphomannosylinositol phosphoceramide B (C26) [Golgi] + diglyceride (1-18:0, 2-18:1) [Golgi membrane] | several | - | IPT1 | -
r_3402: inositolphosphotransferase (PI (1-18:0, 2-18:1) MIPC-C (C24)) | mannosylinositol phosphorylceramide C (C24) [Golgi] + 1-phosphatidyl-1D-myo-inositol (1-18:0, 2-18:1) [Golgi membrane] → inositol phosphomannosylinositol phosphoceramide C (C24) [Golgi] + diglyceride (1-18:0, 2-18:1) [Golgi membrane] | several | - | IPT1 | -
r_3410: inositolphosphotransferase (PI (1-18:0, 2-18:1) MIPC-C (C26)) | mannosylinositol phosphorylceramide C (C26) [Golgi] + 1-phosphatidyl-1D-myo-inositol (1-18:0, 2-18:1) [Golgi membrane] → inositol phosphomannosylinositol phosphoceramide C (C26) [Golgi] + diglyceride (1-18:0, 2-18:1) [Golgi membrane] | several | - | IPT1 | -